Transport reactions in Homo sapiens (part 13 of 21)
Subsystem of blankName (saracardoso/Metabolic_Models), a genome-scale metabolic model of Homo sapiens. It holds 4034 reactions and 586 genes.

reaction | equation | compartment | EC | gene rule | PMID
MAR09628 | GSSG [endoplasmic reticulum] <=> GSSG [cytosol] | several | - | - | -
Oxidized Glutathione Irreversible Active Transport (Rbc) | ATP [cytosol] + GSSG [cytosol] + H2O [cytosol] => ADP [cytosol] + GSSG [extracellular] + H+ [cytosol] + Pi [cytosol] | several | - | - | 21749716 Closed in the default model.
MAR09629 | gpi_sig [endoplasmic reticulum] <=> gpi_sig [cytosol] | several | - | - | -
MAR09635 | gpi_sig [cytosol] <=> gpi_sig [extracellular] | several | - | - | -
MAR09630 | m3gacpail_prot heparan sulfate [endoplasmic reticulum] => m3gacpail_prot heparan sulfate [cytosol] | several | - | - | - Closed in the default model.
MAR09658 | m3gacpail_prot heparan sulfate [cytosol] => m3gacpail_prot heparan sulfate [extracellular] | several | - | - | - Closed in the default model.
MAR09631 | mem2emgacpail_prot heparan sulfate [endoplasmic reticulum] => mem2emgacpail_prot heparan sulfate [cytosol] | several | - | - | - Closed in the default model.
MAR09663 | mem2emgacpail_prot heparan sulfate [cytosol] => mem2emgacpail_prot heparan sulfate [extracellular] | several | - | - | - Closed in the default model.
MAR09632 | dem2emgacpail_prot heparan sulfate [endoplasmic reticulum] <=> dem2emgacpail_prot heparan sulfate [cytosol] | several | - | - | -
MAR09654 | dem2emgacpail_prot heparan sulfate [cytosol] <=> dem2emgacpail_prot heparan sulfate [extracellular] | several | - | - | -
MAR09633 | dgpi_prot heparan sulfate [endoplasmic reticulum] <=> dgpi_prot heparan sulfate [cytosol] | several | - | - | -
MAR09653 | dgpi_prot heparan sulfate [cytosol] <=> dgpi_prot heparan sulfate [extracellular] | several | - | - | -
MAR09634 | ethanolamine-phosphate [endoplasmic reticulum] => ethanolamine-phosphate [cytosol] | several | - | - | - Closed in the default model.
Transport of Ethanolamine Phosphate | ethanolamine-phosphate [extracellular] <=> ethanolamine-phosphate [cytosol] | several | - | - | -
MAR09716 | deoxycholoyl-CoA [endoplasmic reticulum] => deoxycholoyl-CoA [cytosol] | several | - | - | - Closed in the default model.
MAR09724 | phosphatidate-LD-PC pool [endoplasmic reticulum] => phosphatidate-LD-PC pool [cytosol] | several | - | - | - Closed in the default model.
MAR09732 | glycophosphatidylinositol-(GPI)-anchored-protein-precursor [endoplasmic reticulum] <=> glycophosphatidylinositol-(GPI)-anchored-protein-precursor [cytosol] | several | - | - | -
MAR09731 | glycophosphatidylinositol-(GPI)-anchored-protein-precursor [cytosol] <=> glycophosphatidylinositol-(GPI)-anchored-protein-precursor [extracellular] | several | - | - | -
10-Formyltetrahydrofolate Mitochondrial Transport via Diffusion | 10-formyl-THF [cytosol] => 10-formyl-THF [mitochondria] | several | - | - | 11375437 Closed in the default model.
5-Hydroxy-L-Tryptophan Secretion via Secretory Vesicle (ATP Driven) | 5-hydroxy-L-tryptophan [cytosol] + ATP [cytosol] + H2O [cytosol] => 5-hydroxy-L-tryptophan [extracellular] + ADP [cytosol] + H+ [cytosol] + Pi [cytosol] | several | 1.13.11.52 | SLC18A1 or SLC18A2 | 12827358, 15383652 Closed in the default model.
Cholesterol Precursor Intracellular Transport | provitamin D3 [endoplasmic reticulum] <=> provitamin D3 [cytosol] | several | - | - | -
Transport of Cholesta-5, 7-Dien-3Beta-Ol, Active Transport | ATP [cytosol] + H2O [cytosol] + provitamin D3 [cytosol] => ADP [cytosol] + H+ [cytosol] + Pi [cytosol] + provitamin D3 [extracellular] | several | 3.1.1.4 | - | - Closed in the default model.
Transport of Cholesta-5, 7-Dien-3Beta-Ol, Diffusion | provitamin D3 [cytosol] <=> provitamin D3 [extracellular] | several | 3.1.1.4 | - | -
Acetyl Coenzyme A Transport | acetyl-CoA [cytosol] <=> acetyl-CoA [endoplasmic reticulum] | several | - | SLC33A1 | -
Fatty Acid Intracellular Transport | (7Z,10Z,13Z,16Z)-docosatetraenoyl-CoA [cytosol] => (7Z,10Z,13Z,16Z)-docosatetraenoyl-CoA [peroxisome] | several | - | - | - Closed in the default model.
Adrenaline Secretion via Secretory Vesicle (ATP Driven) | adrenaline [cytosol] + ATP [cytosol] + H2O [cytosol] => ADP [cytosol] + adrenaline [extracellular] + H+ [cytosol] + Pi [cytosol] | several | - | SLC18A1 or SLC18A2 | 12827358, 15383652 Closed in the default model.
V-Type ATPase, H+ Transporting, Lysosomal | ATP [cytosol] + H2O [cytosol] => ADP [cytosol] + H+ [lysosome] + Pi [cytosol] | several | 3.6.3.14 | ((ATP6V0A4 and ATP6V0E1 and ATP6V0B and ATP6V0D2 and ATP6V0C) or (ATP6V0E1 and ATP6V0B and ATP6V0D2 and ATP6V0A2 and ATP6V0C) or (ATP6V0A4 and ATP6V0E1 and ATP6V0B and ATP6V0D1 and ATP6V0C) or (ATP6V0A1 and ATP6V0E1 and ATP6V0B and ATP6V0D2 and ATP6V0C) or (ATP6V0A1 and ATP6V0E1 and ATP6V0B and ATP6V0D1 and ATP6V0C) or (TCIRG1 and ATP6V0E1 and ATP6V0B and ATP6V0D1 and ATP6V0C) or (ATP6V0E1 and ATP6V0B and ATP6V0D1 and ATP6V0A2 and ATP6V0C) or (TCIRG1 and ATP6V0E1 and ATP6V0B and ATP6V0D2 and ATP6V0C)) and ((ATP6V1H and ATP6V1D and ATP6V1A and ATP6V1F and ATP6V1G1 and ATP6V1B2 and ATP6V1C1 and ATP6V1E2) or (ATP6V1H and ATP6V1D and ATP6V1A and ATP6V1B1 and ATP6V1F and ATP6V1G1 and ATP6V1C1 and ATP6V1E2) or (ATP6V1H and ATP6V1D and ATP6V1A and ATP6V1F and ATP6V1G1 and ATP6V1C2 and ATP6V1B2 and ATP6V1E2) or (ATP6V1H and ATP6V1D and ATP6V1A and ATP6V1F and ATP6V1E1 and ATP6V1G1 and ATP6V1B2 and ATP6V1C1) or (ATP6V1H and ATP6V1D and ATP6V1A and ATP6V1B1 and ATP6V1F and ATP6V1E1 and ATP6V1G1 and ATP6V1C1) or (ATP6V1H and ATP6V1D and ATP6V1A and ATP6V1F and ATP6V1B2 and ATP6V1C1 and ATP6V1G2 and ATP6V1E2) or (ATP6V1H and ATP6V1D and ATP6V1A and ATP6V1F and ATP6V1C2 and ATP6V1B2 and ATP6V1G2 and ATP6V1E2) or (ATP6V1H and ATP6V1D and ATP6V1A and ATP6V1F and ATP6V1E1 and ATP6V1B2 and ATP6V1C1 and ATP6V1G2) or (ATP6V1H and ATP6V1D and ATP6V1A and ATP6V1B1 and ATP6V1F and ATP6V1E1 and ATP6V1G3 and ATP6V1C1) or (ATP6V1H and ATP6V1D and ATP6V1A and ATP6V1F and ATP6V1C2 and ATP6V1B2 and ATP6V1G3 and ATP6V1E2) or (ATP6V1H and ATP6V1D and ATP6V1A and ATP6V1B1 and ATP6V1F and ATP6V1E1 and ATP6V1C2 and ATP6V1G2) or (ATP6V1H and ATP6V1D and ATP6V1A and ATP6V1B1 and ATP6V1F and ATP6V1C2 and ATP6V1G2 and ATP6V1E2) or (ATP6V1H and ATP6V1D and ATP6V1A and ATP6V1B1 and ATP6V1F and ATP6V1E1 and ATP6V1C1 and ATP6V1G2) or (ATP6V1H and ATP6V1D and ATP6V1A and ATP6V1F and ATP6V1B2 and ATP6V1G3 and ATP6V1C1 and ATP6V1E2) or (ATP6V1H and ATP6V1D and ATP6V1A and ATP6V1F and ATP6V1E1 and ATP6V1B2 and ATP6V1G3 and ATP6V1C1) or (ATP6V1H and ATP6V1D and ATP6V1A and ATP6V1B1 and ATP6V1F and ATP6V1C1 and ATP6V1G2 and ATP6V1E2) or (ATP6V1H and ATP6V1D and ATP6V1A and ATP6V1B1 and ATP6V1F and ATP6V1G3 and ATP6V1C1 and ATP6V1E2) or (ATP6V1H and ATP6V1D and ATP6V1A and ATP6V1F and ATP6V1E1 and ATP6V1C2 and ATP6V1B2 and ATP6V1G3) or (ATP6V1H and ATP6V1D and ATP6V1A and ATP6V1F and ATP6V1E1 and ATP6V1C2 and ATP6V1B2 and ATP6V1G2) or (ATP6V1H and ATP6V1D and ATP6V1A and ATP6V1B1 and ATP6V1F and ATP6V1E1 and ATP6V1C2 and ATP6V1G3) or (ATP6V1H and ATP6V1D and ATP6V1A and ATP6V1B1 and ATP6V1F and ATP6V1C2 and ATP6V1G3 and ATP6V1E2) or (ATP6V1H and ATP6V1D and ATP6V1A and ATP6V1B1 and ATP6V1F and ATP6V1G1 and ATP6V1C2 and ATP6V1E2) or (ATP6V1H and ATP6V1D and ATP6V1A and ATP6V1B1 and ATP6V1F and ATP6V1E1 and ATP6V1G1 and ATP6V1C2) or (ATP6V1H and ATP6V1D and ATP6V1A and ATP6V1F and ATP6V1E1 and ATP6V1G1 and ATP6V1C2 and ATP6V1B2)) | 10224039, 12628346
Benzoate Transport (Diffusion) | benzoate [extracellular] <=> benzoate [cytosol] | several | 3.5.1.6 | - | -
Benzene Transporter, Endoplasmic Reticulum | benzoate [cytosol] => benzoate [endoplasmic reticulum] | several | - | - | - Closed in the default model.
Intracellular Transport of Benzoate | benzoate [cytosol] => benzoate [mitochondria] | several | - | - | - Closed in the default model.
Intracellular Transport | CDP-diacylglycerol-LD-PI pool [cytosol] => CDP-diacylglycerol-LD-PI pool [mitochondria] | several | 1.1.1.197 | - | - Closed in the default model.
Fatty Acid Intracellular Transport | (7Z,10Z,13Z,16Z,19Z)-docosapentaenoyl-CoA [cytosol] => (7Z,10Z,13Z,16Z,19Z)-docosapentaenoyl-CoA [peroxisome] | several | - | - | - Closed in the default model.
Crmp Hs Transport | ceramide-1P pool [cytosol] => ceramide-1P pool [extracellular] | several | 2.7.7.15 | - | 15585321 Closed in the default model.
Carnitine Transport Peroxisome to Mitochondria | 4,8-dimethylnonanoylcarnitine [peroxisome] <=> 4,8-dimethylnonanoylcarnitine [mitochondria] | several | - | - | 12814641, 15464416
Bile Acid Intracellular Transport | glycochenodeoxycholate [peroxisome] <=> glycochenodeoxycholate [cytosol] | several | 1.14.19.1 | - | -
MAR01859 | glycochenodeoxycholate [cytosol] + lepidimoide [cytosol] => glycochenodeoxycholate [extracellular] + lepidimoide [extracellular] | several | - | - | - Closed in the default model.
Bile Acid Intracellular Transport | glycochenodeoxycholate [extracellular] <=> glycochenodeoxycholate [cytosol] | several | 1.14.19.1 | - | -
Dihydrofolate Reversible Mitochondrial Transport | dihydrofolate [cytosol] => dihydrofolate [mitochondria] | several | 2.8.2.2 | - | 11375437 Closed in the default model.
Lipid, Flip-Flop Intracellular Transport | farnesyl-PP [peroxisome] => farnesyl-PP [cytosol] | several | 6.3.2.17 | - | 12840657 Closed in the default model.
Transport of Farnesyl Diphosphate into the Endoplasmic Reticulum | farnesyl-PP [cytosol] <=> farnesyl-PP [endoplasmic reticulum] | several | - | - | -
Lipid, Flip-Flop Intracellular Transport | farnesyl-PP [peroxisome] <=> farnesyl-PP [endoplasmic reticulum] | several | 6.3.2.17 | - | 12121718, 12840657, 14713247
Blood Group Intracellular Transport | Ley Glycolipid [extracellular] => Ley Glycolipid [cytosol] | several | - | - | - Closed in the default model.
Blood Group Intracellular Transport | Ley Glycolipid [Golgi apparatus] => Ley Glycolipid [cytosol] | several | - | - | - Closed in the default model.
Blood Group Intracellular Transport | Leb Glycolipid [extracellular] => Leb Glycolipid [cytosol] | several | - | - | - Closed in the default model.
Blood Group Intracellular Transport | Leb Glycolipid [Golgi apparatus] => Leb Glycolipid [cytosol] | several | 3.2.1.51 | - | - Closed in the default model.
Transport of Galactosyl Glucosyl Ceramide | Galactosyl Glucosyl Ceramide [cytosol] <=> Galactosyl Glucosyl Ceramide [Golgi apparatus] | several | 3.2.1.23 | - | -
Transport of Galactosyl Glucosyl Ceramide | Galactosyl Glucosyl Ceramide [cytosol] <=> Galactosyl Glucosyl Ceramide [lysosome] | several | 3.2.1.23 | - | -
Bile Acid Intracellular Transport | glycocholate [peroxisome] => glycocholate [cytosol] | several | - | - | - Closed in the default model.
MAR01852 | glycocholate [cytosol] + lepidimoide [cytosol] => glycocholate [extracellular] + lepidimoide [extracellular] | several | - | SLC10A1 | 15975683 Closed in the default model.
MAR08879 | glycocholate [extracellular] + HCO3- [cytosol] => glycocholate [cytosol] + HCO3- [extracellular] | several | - | SLCO1A2 or SLCO1B3 or SLCO1B1 | - Closed in the default model.
Bile Acid Intracellular Transport | glycocholate [extracellular] => glycocholate [cytosol] | several | 2.4.1.88 | - | - Closed in the default model.
Transport of Guanosine-5'-Diphosphate | GDP [cytosol] => GDP [Golgi apparatus] | several | 2.1.2.10 | - | - Closed in the default model.
Secretion of L-Glycerate | (S)-Glycerate [cytosol] => (S)-Glycerate [extracellular] | several | 1.2.3.5 | - | 9604805
Transport of Trans-Hexadec-2-Enoyl Coenzyme A | (2E)-hexadecenoyl-CoA [cytosol] => (2E)-hexadecenoyl-CoA [peroxisome] | several | - | - | - Closed in the default model.
H+/K+ Gastric/Non-Gastric P-ATPase And ABC ATPase | ATP [cytosol] + H2O [cytosol] + K+ [extracellular] => ADP [cytosol] + H+ [extracellular] + K+ [cytosol] + Pi [cytosol] | several | 3.6.3.10 | ATP4A and ATP4B | 2160952, 7900835 Closed in the default model.
Hydroxymethylglutaryl Coenzyme A Reversible Peroxisomal Transport | HMG-CoA [cytosol] <=> HMG-CoA [peroxisome] | several | - | - | 14713247
H Transporter, Endoplasmic Reticulum | H+ [cytosol] => H+ [endoplasmic reticulum] | several | - | - | - Closed in the default model.
H Transporter, Peroxisome | H+ [cytosol] <=> H+ [peroxisome] | several | - | - | -
Lactose Transport from Golgi to Extracellular (Via Vesicle) | lactose [Golgi apparatus] => lactose [extracellular] | several | 1.14.13.9 | - | - Closed in the default model.
Transport of Lipoate  via Sodium Symport | ATP [cytosol] + H2O [cytosol] + lipoic acid [extracellular] + Na+ [extracellular] => ADP [cytosol] + H+ [cytosol] + lipoic acid [cytosol] + Na+ [cytosol] + Pi [cytosol] | several | - | SLC5A6 | 10329687, 10334869, 12646417, 15561972, 9516450
Lysophosphatidylcholine Transport | 2-lysolecithin pool [extracellular] <=> 2-lysolecithin pool [cytosol] | several | - | - | 9430701
Monoacylglycerol 2 Transport | 1-acylglycerol-3P pool [extracellular] <=> 1-acylglycerol-3P pool [cytosol] | several | 1.2.1.5 | - | 10344773
Sodium Transport (Uniport) | Na+ [extracellular] => Na+ [cytosol] | several | - | SLC5A1 or SLC5A5 or SLC5A3 | 10893432, 11024018, 11034615, 12679487, 12748858, 1372904, 15546855, 2490366, 7537337, 7789985, 8063771, 8559252, 8806637, 9341168 Closed in the default model.
Sodium/Ammonium Proton Antiporter | Na+ [cytosol] + NH4+ [extracellular] => Na+ [extracellular] + NH4+ [cytosol] | several | - | SLC9A3 or SLC9A1 or SLC9A2 | 10444453, 12845533, 2536298, 2581505, 7631746, 8199403, 8595899 Closed in the default model.
Transport of Ammonium ion via Proton Antiport | H+ [extracellular] + NH4+ [cytosol] => H+ [cytosol] + NH4+ [extracellular] | several | 2.7.4.6 | RHAG or RHBG | 10444453, 11024028, 12920597, 1417776, 14966114, 15284342, 8595899 Closed in the default model.
Fatty Acid Intracellular Transport | octanoyl-CoA [cytosol] <=> octanoyl-CoA [peroxisome] | several | - | - | -
Oxalate Transport Out of Peroxisome | oxalate [peroxisome] => oxalate [cytosol] | several | 4.1.1.23 | - | 15240345 Closed in the default model.
Phosphatidate Transport, Nuclear | phosphatidate-LD-TAG pool [cytosol] <=> phosphatidate-LD-TAG pool [nucleus] | several | - | - | -
Phosphatidylcholine Flippase | ATP [cytosol] + H2O [cytosol] + PC-LD pool [mitochondria] => ADP [cytosol] + H+ [cytosol] + PC-LD pool [cytosol] + Pi [cytosol] | several | 3.6.3.1 | ATP10A | 10856717, 11353404
MAR00476 | ATP [cytosol] + H2O [cytosol] + PC-LD pool [cytosol] => ADP [cytosol] + H+ [cytosol] + PC-LD pool [extracellular] + Pi [cytosol] | several | - | ABCB4 or ABCA1 | 16858612 Closed in the default model.
MAR00734 | PC-LD pool [cytosol] <=> PC-LD pool [Golgi apparatus] | several | - | - | -
Transport of Phosphatidylcholine | PC-LD pool [cytosol] => PC-LD pool [extracellular] | several | - | - | -
Phosphatidylcholine Scramblase | PC-LD pool [cytosol] <=> PC-LD pool [nucleus] | several | - | - | -
Fatty Acid Transport via Diffusion | Phytanate [extracellular] <=> Phytanate [cytosol] | several | 1.14.99.1 | - | -
Phosphate Transport, Endoplasmic Reticulum | Pi [endoplasmic reticulum] <=> Pi [cytosol] | several | - | SLC37A4 | 11879177
Phosphate Transporter, Peroxisome | Pi [cytosol] <=> Pi [peroxisome] | several | 2.4.1.198 | - | -
Transport of Pristanal, Peroxisomal | 2(S)-pristanal [peroxisome] <=> 2(S)-pristanal [cytosol] | several | - | - | -
Transport of Pristanic Acid, Peroxisomal | pristanic acid [peroxisome] <=> pristanic acid [cytosol] | several | 1.13.11.27 | - | -
Transport (ATP-Dependent) into Extracellular Space | ATP [cytosol] + H2O [cytosol] + pristanic acid [cytosol] => ADP [cytosol] + H+ [cytosol] + Pi [cytosol] + pristanic acid [extracellular] | several | - | - | 9831619, 5555776, 23104810
Fatty Acid Retinol Efflux | retinyl-ester [cytosol] => retinyl-ester [extracellular] | several | - | - | 1503811
Fatty Acid Retinol Efflux (9-Cis) | Fatty Acid 9-Cis-Retinol [cytosol] => Fatty Acid 9-Cis-Retinol [extracellular] | several | - | - | 1503811 Closed in the default model.
Ser/Thr Transport (from Golgi to Lysosome) | Protein-Linked Serine Or Threonine Residue (O-Glycosylation Site) [Golgi apparatus] <=> Protein-Linked Serine Or Threonine Residue (O-Glycosylation Site) [lysosome] | several | - | - | 10811962, 11161786
Bile Acid Intracellular Transport | taurocholate [peroxisome] => taurocholate [cytosol] | several | 3.2.1.26 | - | - Closed in the default model.
Bile Acid Intracellular Transport | taurochenodeoxycholate [peroxisome] => taurochenodeoxycholate [cytosol] | several | - | - | - Closed in the default model.
Thiamine Diphosphate Transport in via Anion Antiport, Mitochondria | 2 H2O [mitochondria] + thiamin-PP [cytosol] => 2 H2O [cytosol] + thiamin-PP [mitochondria] | several | - | - | 12014993
Thiamine Triphosphate Transport in via Anion Antiport | 3 H2O [extracellular] + thiamin-PPP [cytosol] => 3 H2O [cytosol] + thiamin-PPP [extracellular] | several | - | SLC19A1 | 10542220, 14770311
Fatty Acid Intracellular Transport | (5Z,8Z,11Z,14Z,17Z)-eicosapentaenoyl-CoA [cytosol] => (5Z,8Z,11Z,14Z,17Z)-eicosapentaenoyl-CoA [peroxisome] | several | - | - | - Closed in the default model.
27 Hydroxy Cholesterol Transport | 26-hydroxycholesterol [endoplasmic reticulum] <=> 26-hydroxycholesterol [mitochondria] | several | - | - | -
Transport of 26-Hydroxycholesterol, Intracellular | 26-hydroxycholesterol [mitochondria] <=> 26-hydroxycholesterol [cytosol] | several | - | - | -
Transport of 26-Hydroxycholesterol, Extracellular Space, within Lipoproteins | 26-hydroxycholesterol [cytosol] => 26-hydroxycholesterol [extracellular] | several | - | - | 10998465
24 Trihydroxy Cholesterol Transport | cholest-5-ene-3beta,7alpha,24(S)-triol [endoplasmic reticulum] => cholest-5-ene-3beta,7alpha,24(S)-triol [cytosol] | several | 6.2.1.7 | - | - Closed in the default model.
24 Trihydroxy Cholesterol Transport | cholest-5-ene-3beta,7alpha,24(S)-triol [cytosol] => cholest-5-ene-3beta,7alpha,24(S)-triol [extracellular] | several | 6.2.1.7 | - | - Closed in the default model.
25 Trihydroxy Cholesterol Transport | cholest-5-ene-3beta,7alpha,25-triol [endoplasmic reticulum] <=> cholest-5-ene-3beta,7alpha,25-triol [cytosol] | several | 6.2.1.7 | - | -
25 Trihydroxy Cholesterol Transport | cholest-5-ene-3beta,7alpha,25-triol [cytosol] <=> cholest-5-ene-3beta,7alpha,25-triol [extracellular] | several | 6.2.1.7 | - | -
27 Trihydroxy Cholesterol Transport | cholest-5-ene-3beta,7alpha,27-triol [endoplasmic reticulum] <=> cholest-5-ene-3beta,7alpha,27-triol [cytosol] | several | - | - | -
27 Trihydroxy Cholesterol Transport | cholest-5-ene-3beta,7alpha,27-triol [cytosol] <=> cholest-5-ene-3beta,7alpha,27-triol [extracellular] | several | - | - | -
Transport Reaction | arachidonate [lysosome] => arachidonate [endoplasmic reticulum] | several | - | - | 11023036, 12739169, 12856180, 12883891, 1554704, 18021224, 4553030, 793184, 8725559, 8781017 Closed in the default model.
Transport Reaction | palmitate [lysosome] => palmitate [endoplasmic reticulum] | several | - | - | 11023036, 12739169, 12856180, 12883891, 1554704, 18021224, 4553030, 793184, 8725559, 8781017 Closed in the default model.
Solute Carrier Family 27 (Fatty Acid Transporter), Member 5 Tcdb:4.C.1.1.5 Tcdb:4.C.1.1.8 | stearidonic acid [lysosome] => stearidonic acid [endoplasmic reticulum] | several | - | SLC27A5 | 11023036, 12739169, 12856180, 12883891, 1554704, 18021224, 4553030, 793184, 8725559, 8781017 Closed in the default model.
Vesicular Transport | linoleate [lysosome] => linoleate [endoplasmic reticulum] | several | - | - | 11023036, 12739169, 12856180, 12883891, 1554704, 18021224, 4553030, 793184, 8725559, 8781017 Closed in the default model.
Postulated Transport Reaction | choloyl-CoA [endoplasmic reticulum] <=> choloyl-CoA [cytosol] | several | - | - | 10884298, 6469982
MAR01656 | choloyl-CoA [cytosol] <=> choloyl-CoA [peroxisome] | several | - | - | 10884298, 6469982
MAR07758 | choloyl-CoA [cytosol] + H+ [inner mitochondria] => choloyl-CoA [mitochondria] + H+ [mitochondria] | several | - | DBI | -
Postulated Transport Reaction | 25(R)DHCA-CoA [endoplasmic reticulum] + ATP [endoplasmic reticulum] + H2O [endoplasmic reticulum] => 25(R)DHCA-CoA [peroxisome] + ADP [endoplasmic reticulum] + H+ [endoplasmic reticulum] + Pi [endoplasmic reticulum] | several | - | - | 12543708, 17034878 Closed in the default model.
Vesicular Transport | ATP [peroxisome] + H2O [peroxisome] + taurocholate [peroxisome] => ADP [peroxisome] + H+ [peroxisome] + Pi [peroxisome] + taurocholate [extracellular] | several | - | - | 12663868, 14716480, 15209530, 15297262, 1599411, 17416343, 9068608
Vesicular Transport | ATP [peroxisome] + H2O [peroxisome] + taurochenodeoxycholate [peroxisome] => ADP [peroxisome] + H+ [peroxisome] + Pi [peroxisome] + taurochenodeoxycholate [extracellular] | several | - | - | 15297262, 17416343
Vesicular Transport | gamma-linolenate [lysosome] => gamma-linolenate [endoplasmic reticulum] | several | 3.1.1.13 | - | 11023036, 12739169, 12856180, 12883891, 1554704, 18021224, 4553030, 793184, 8725559, 8781017 Closed in the default model.
Vesicular Transport | oleate [lysosome] => oleate [endoplasmic reticulum] | several | 3.1.1.13 | - | 11023036, 12739169, 12856180, 12883891, 1554704, 18021224, 4553030, 793184, 8725559, 8781017 Closed in the default model.
Vesicular Transport | palmitolate [lysosome] => palmitolate [endoplasmic reticulum] | several | 3.1.1.13 | - | 11023036, 12739169, 12856180, 12883891, 1554704, 18021224, 4553030, 793184, 8725559, 8781017 Closed in the default model.
Vesicular Transport | linolenate [lysosome] => linolenate [endoplasmic reticulum] | several | - | - | 11023036, 12739169, 12856180, 12883891, 1554704, 18021224, 4553030, 793184, 8725559, 8781017 Closed in the default model.
Vesicular Transport | dihomo-gamma-linolenate [lysosome] => dihomo-gamma-linolenate [endoplasmic reticulum] | several | - | - | 11023036, 12739169, 12856180, 12883891, 1554704, 18021224, 4553030, 793184, 8725559, 8781017 Closed in the default model.
Free Diffusion | formaldehyde [extracellular] <=> formaldehyde [cytosol] | several | 4.2.1.1 | - | 10938543, 11493685, 12713833, 12747791, 14640555, 17259996, 17504134, 17826101, 7011879, 7672338
MAR08532 | formaldehyde [cytosol] => formaldehyde [mitochondria] | several | - | - | - Closed in the default model.
MAR03867 | formaldehyde [cytosol] => formaldehyde [peroxisome] | several | - | - | - Closed in the default model.
MAR08531 | formaldehyde [cytosol] => formaldehyde [lysosome] | several | - | - | - Closed in the default model.
Facilitated Diffusion | Pi [cytosol] => Pi [extracellular] | several | 4.2.1.1 | - | 10938543, 11493685, 12713833, 12747791, 14640555, 17259996, 17504134, 17826101, 7011879, 7672338 Closed in the default model.
Postulated Transport Reaction | palmitoleoyl-CoA [cytosol] <=> palmitoleoyl-CoA [mitochondria] | several | 2.3.1.86 | - | -
Utilized Transport | gamma-linolenoyl-CoA [cytosol] <=> gamma-linolenoyl-CoA [endoplasmic reticulum] | several | - | - | 10049700, 10574970, 11389679, 11557028, 11564694, 12824232, 12930836, 14574404, 16288981, 911815
Utilized Transport | dihomo-gamma-linolenoyl-CoA [cytosol] <=> dihomo-gamma-linolenoyl-CoA [endoplasmic reticulum] | several | - | - | 10049700, 10574970, 11389679, 11557028, 11564694, 12824232, 12930836, 14574404, 16288981, 911815
Phosphate Transport In/Out via Na+ Symporter | 1.5 Na+ [extracellular] + Pi [extracellular] <=> 1.5 Na+ [cytosol] + Pi [cytosol] | several | - | SLC20A1 or SLC20A2 | 12759754
Transport of Acetylcarnitine from Peroxisomes to Cytosol | O-acetylcarnitine [peroxisome] => O-acetylcarnitine [cytosol] | several | - | SLC25A20 | 11257506 Closed in the default model.
O-Acetylcarnintine Transport into Mitochondria via Diffusion | O-acetylcarnitine [cytosol] <=> O-acetylcarnitine [mitochondria] | several | 3.1.3.2 | SLC25A20 | 14598172, 977593
Transport of O-Acetylcarnitine | Na+ [cytosol] + O-acetylcarnitine [cytosol] <=> Na+ [extracellular] + O-acetylcarnitine [extracellular] | several | - | SLC22A5 | -
Transport of Acetyl Carnitine | O-acetylcarnitine [extracellular] => O-acetylcarnitine [cytosol] | several | - | - | - Closed in the default model.
Transport of Dimethylnonanoylcarnitine from Peroxisomes to Cytosol | 4,8-dimethylnonanoylcarnitine [peroxisome] => 4,8-dimethylnonanoylcarnitine [cytosol] | several | - | SLC25A20 | - Closed in the default model.
Transport of Docosapentenoylcoa into Peroxisomes. | (4Z,7Z,10Z,13Z,16Z)-docosapentaenoyl-CoA [cytosol] + ATP [cytosol] + H2O [cytosol] => (4Z,7Z,10Z,13Z,16Z)-docosapentaenoyl-CoA [peroxisome] + ADP [cytosol] + H+ [cytosol] + Pi [cytosol] | several | - | ABCD1 and ABCD2 | 18854420 Closed in the default model.
Transport of 13-Docosenoylcoa into Peroxisomes | ATP [cytosol] + H2O [cytosol] + 13-Docosenoyl Coenzyme A [cytosol] => ADP [cytosol] + H+ [cytosol] + Pi [cytosol] + 13-Docosenoyl Coenzyme A [peroxisome] | several | - | ABCD1 and ABCD2 | 18854420 Closed in the default model.
Transport of Behenoylcoa into Peroxisomes | ATP [cytosol] + docosanoyl-CoA [cytosol] + H2O [cytosol] => ADP [cytosol] + docosanoyl-CoA [peroxisome] + H+ [cytosol] + Pi [cytosol] | several | - | ABCD1 and ABCD2 | 18854420 Closed in the default model.
Transport of Nervonylcoa into Peroxisomes | (15Z)-tetracosenoyl-CoA [cytosol] + ATP [cytosol] + H2O [cytosol] => (15Z)-tetracosenoyl-CoA [peroxisome] + ADP [cytosol] + H+ [cytosol] + Pi [cytosol] | several | - | ABCD1 and ABCD2 | 18854420 Closed in the default model.
Transport of Phytanoylcoa from Cytosol to Peroxisomes. | ATP [cytosol] + H2O [cytosol] + phytanoyl-CoA [cytosol] => ADP [cytosol] + H+ [cytosol] + phytanoyl-CoA [peroxisome] + Pi [cytosol] | several | - | ABCD3 | 11356164
Transport of Stearidonylcoa into Peroxisomes. | (6Z,9Z,12Z,15Z)-octadecatetraenoyl-CoA [cytosol] + ATP [cytosol] + H2O [cytosol] => ADP [cytosol] + H+ [cytosol] + Pi [cytosol] + (6Z,9Z,12Z,15Z)-octadecatetraenoyl-CoA [peroxisome] | several | - | ABCD1 | - Closed in the default model.
Transport of Alanylalanine by the Apical Pept1 Amino Acid Transporters | H+ [extracellular] + D-alanyl-D-alanine [extracellular] => H+ [cytosol] + D-alanyl-D-alanine [cytosol] | several | - | SLC15A1 | 7858848, 14965252, 14977407, 10330047 Closed in the default model.
Transport of L-Carnosine by the Apical Pept1 Amino Acid Transporters | H+ [extracellular] + carnosine [extracellular] => carnosine [cytosol] + H+ [cytosol] | several | - | SLC15A1 | 7858848, 14965252, 14977407, 10330047 Closed in the default model.
Transport of Carnosine | carnosine [extracellular] <=> carnosine [cytosol] | several | - | - | -
Transport of Glycyl-Glycine by the Apical Pept1 Amino Acid Transporters | Glycyl-Glycine [extracellular] => Glycyl-Glycine [cytosol] | several | - | SLC15A1 | 7858848, 14965252, 14977407, 10330047 Closed in the default model.
Hydrolysis of Glycylycine for Uptake | H2O + Glycyl-Glycine => 2 glycine | cytosol | - | CNDP2 or CNDP1 | 6993048, 4652039, 4919261, 20178671, 12473676 Closed in the default model.
Transport of Glycylphenylalanine by the Apical Pept1 Amino Acid Transporters | H+ [extracellular] + Glycyl-Phenylalanine [extracellular] => H+ [cytosol] + Glycyl-Phenylalanine [cytosol] | several | - | SLC15A1 | 7858848, 14965252, 14977407, 10330047 Closed in the default model.
Transport of Glycylsarcosine by the Apical Pept1 Amino Acid Transporters | H+ [extracellular] + Glycylsarcosine [extracellular] => H+ [cytosol] + Glycylsarcosine [cytosol] | several | - | SLC15A1 | 7858848, 14965252, 14977407, 10330047
Transport of L-Histidine by Hpt3 Or Hpt4 Peptide Transporters | H+ [lysosome] + histidine [lysosome] => H+ [cytosol] + histidine [cytosol] | several | - | SLC15A3 or SLC15A4 | 16289537, 12905028, 17681807
Transport of Leucylglycine by the Apical Pept1 Amino Acid Transporters | H+ [extracellular] + Leucyl-Glycine [extracellular] => H+ [cytosol] + Leucyl-Glycine [cytosol] | several | - | SLC15A1 | 7858848, 14965252, 14977407, 10330047 Closed in the default model.
Hydrolysis of Leucylglycine | H2O + Leucyl-Glycine => glycine + leucine | cytosol | - | - | - Closed in the default model.
Efflux of Alpha-Tocopherol into the Lyphatics in Chylomicrons | alpha-tocopherol [cytosol] + ATP [cytosol] + H2O [cytosol] => ADP [cytosol] + alpha-tocopherol [extracellular] + H+ [cytosol] + Pi [cytosol] | several | - | ABCA1 | 15213020, 17320165
Transport of 3Aib_D into Mitochondria | D-3-amino-isobutanoate [cytosol] <=> D-3-amino-isobutanoate [mitochondria] | several | - | - | -
Diffusion of S-Adenosyl-L-Homocysteine | SAH [mitochondria] <=> SAH [cytosol] | several | - | - | 8283303
Transport of Q10 | ubiquinone [extracellular] <=> ubiquinone [cytosol] | several | - | - | -
Transport of dATP into Mitochondria | dATP [cytosol] => dATP [mitochondria] | several | - | - | 16816105, 17403938 Closed in the default model.
Transport of dCTP into Mitochondria | dCTP [cytosol] => dCTP [mitochondria] | several | - | - | 16816105, 17403938 Closed in the default model.
Transport of dGTP into Mitochondria | dGTP [cytosol] => dGTP [mitochondria] | several | - | - | 16816105, 17403938 Closed in the default model.
Transport of Dihydroxyacetone Phosphate into Cytosol | DHAP [mitochondria] => DHAP [cytosol] | several | - | - | - Closed in the default model.
MAR04393 | DHAP [cytosol] => DHAP [peroxisome] | several | - | - | 17045662 Closed in the default model.
Transport of dTTP into Mitochondria | dTTP [cytosol] => dTTP [mitochondria] | several | - | - | 16816105, 17403938 Closed in the default model.
Acid Phosphatase (FMN), Extracellular | H2O + FMN => Pi + riboflavin | extracellular | - | ACP1 or ALPI | - Closed in the default model.
MAR06505 | riboflavin [cytosol] <=> riboflavin [extracellular] | several | - | - | -
MAR08730 | ATP [cytosol] + H2O [cytosol] + riboflavin [extracellular] => ADP [cytosol] + H+ [cytosol] + Pi [cytosol] + riboflavin [cytosol] | several | - | SLC52A3 | - Closed in the default model.
Secretion of Riboflavin | ATP [cytosol] + H2O [cytosol] + riboflavin [cytosol] => ADP [cytosol] + H+ [cytosol] + Pi [cytosol] + riboflavin [extracellular] | several | - | SLC52A1 or SLC52A2 | 21854757, 20463145 Closed in the default model.
K Transport | H+ [cytosol] + K+ [extracellular] => H+ [extracellular] + K+ [cytosol] | several | - | - | - Closed in the default model.
Transport Reaction for Malate | malate [peroxisome] => malate [cytosol] | several | - | - | 17173541 Closed in the default model.
Transport of NAD into Mitochondria | NAD+ [cytosol] => NAD+ [mitochondria] | several | - | - | - Closed in the default model.
(R)-Pantetheine Amidohydrolase | H2O + pantetheine => pantothenate + cysteamine | extracellular | - | - | - Closed in the default model.
Cysteamine:Oxygen Oxidoreductase, Extracellular | O2 + cysteamine => H+ + hypotaurine | extracellular | - | - | - Closed in the default model.
MAR04721 | Na+ [extracellular] + pantothenate [extracellular] => Na+ [cytosol] + pantothenate [cytosol] | several | - | SLC5A6 | 10334869, 12603856, 17024033, 9516450 Closed in the default model.
Release of Pantothenate | pantothenate [cytosol] => pantothenate [extracellular] | several | - | - | 21749321 Closed in the default model.
MAR08930 | ATP [cytosol] + H2O [cytosol] + 2 Na+ [extracellular] + pantothenate [extracellular] => ADP [cytosol] + H+ [cytosol] + 2 Na+ [cytosol] + pantothenate [cytosol] + Pi [cytosol] | several | - | SLC5A6 | - Closed in the default model.
Transport of (R)-Pantothenate | pantothenate [extracellular] <=> pantothenate [cytosol] | several | - | - | -
MAR09607 | 2 Na+ [extracellular] + pantothenate [extracellular] => 2 Na+ [cytosol] + pantothenate [cytosol] | several | - | SLC5A6 | - Closed in the default model.
Pantothenate Sodium Symporter Ii | ATP [cytosol] + H2O [cytosol] + Na+ [extracellular] + pantothenate [extracellular] => ADP [cytosol] + H+ [cytosol] + Na+ [cytosol] + pantothenate [cytosol] + Pi [cytosol] | several | - | SLC5A6 | 10329687, 10334869, 12646417, 15561972, 9516450 Closed in the default model.
Diphopshate Transporter, Mitochondrial | PPi [cytosol] => PPi [mitochondria] | several | - | - | - Closed in the default model.
Phosphopantetheine Adenylyltransferase, Extracellular | ATP + H+ + phosphopantetheine => PPi + dephospho-CoA | extracellular | - | - | - Closed in the default model.
Transport of Ubiquinol into Lymph | ubiquinol [cytosol] <=> ubiquinol [extracellular] | several | - | - | 17482886
Secretion of Sulfocysteine into Extracellular Space | S-Sulfo-L-Cysteine [cytosol] => S-Sulfo-L-Cysteine [extracellular] | several | - | - | 2621485 Closed in the default model.
Transport of Ubiquinol into Cytosol | ubiquinol [mitochondria] => ubiquinol [cytosol] | several | - | - | - Closed in the default model.
Transport of Ubiquinone into Mitochondria | ubiquinone [cytosol] <=> ubiquinone [mitochondria] | several | - | - | -
Transport of 3- (4-Hydroxyphenyl)Pyruvate | 4-hydroxyphenylpyruvate [extracellular] <=> 4-hydroxyphenylpyruvate [cytosol] | several | - | - | -
MAR06781 | 4-hydroxyphenylpyruvate [cytosol] + H+ [cytosol] => 4-hydroxyphenylpyruvate [mitochondria] + H+ [mitochondria] | several | - | - | - Closed in the default model.
Transport of 3-Methyl-2-Oxobutanoate | 3-methyl-2-oxobutyrate [extracellular] <=> 3-methyl-2-oxobutyrate [cytosol] | several | - | - | -
MAR03746 | 3-methyl-2-oxobutyrate [cytosol] <=> 3-methyl-2-oxobutyrate [mitochondria] | several | - | - | -
3-Methyl-2-Oxobutanoate Mitochondrial Transport via Proton Symport | 3-methyl-2-oxobutyrate [cytosol] + H+ [cytosol] => 3-methyl-2-oxobutyrate [mitochondria] + H+ [mitochondria] | several | - | - | 8428987 Closed in the default model.
Transport of 3-Methyl-2-Oxopentanoate | 2-oxo-3-methylvalerate [extracellular] <=> 2-oxo-3-methylvalerate [cytosol] | several | - | - | -
MAR08093 | 2-oxo-3-methylvalerate [cytosol] + H+ [cytosol] => 2-oxo-3-methylvalerate [mitochondria] + H+ [mitochondria] | several | - | - | -
Transport of 4-Methyl-2-Oxopentanoate | 4-methyl-2-oxopentanoate [extracellular] <=> 4-methyl-2-oxopentanoate [cytosol] | several | - | - | -
MAR08099 | 4-methyl-2-oxopentanoate [cytosol] + H+ [cytosol] => 4-methyl-2-oxopentanoate [mitochondria] + H+ [mitochondria] | several | - | - | -
Transport of 5-S-Methyl-5-Thioadenosine | 5-methylthioadenosine [extracellular] => 5-methylthioadenosine [cytosol] | several | - | - | - Closed in the default model.
Transport of 5-Oxoprolinate | 2 Na+ [extracellular] + 5-oxoproline [extracellular] <=> 5-oxoproline [cytosol] + 2 Na+ [cytosol] | several | - | - | -
Transport of S-Adenosyl-L-Homocysteine | SAH [extracellular] => SAH [cytosol] | several | - | - | - Closed in the default model.
Transport of 5-Amino-1- (5-Phospho-D-Ribosyl)Imidazole-4-Carboxamide | AICAR [extracellular] => AICAR [cytosol] | several | 1.1.1.44 | - | - Closed in the default model.
Transport of Anthranilate | anthranilate [extracellular] <=> anthranilate [cytosol] | several | - | - | -
Transport of N-Carbamoyl-L-Aspartate | N-carbamoyl-L-aspartate [extracellular] <=> N-carbamoyl-L-aspartate [cytosol] | several | - | - | -
Transport of Glyceraldehyde | Na+ [extracellular] + glyceraldehyde [extracellular] <=> glyceraldehyde [cytosol] + Na+ [cytosol] | several | - | - | -
Transport of 3-Ureidopropionate | H+ [extracellular] + 3-ureidopropionate [extracellular] => 3-ureidopropionate [cytosol] + H+ [cytosol] | several | - | - | - Closed in the default model.
Transport of 3-Ureidopropionate | 3-ureidopropionate [extracellular] => 3-ureidopropionate [cytosol] | several | - | - | - Closed in the default model.
Transport of Kynurenic Acid | 4-hydroxy-2-quinolinecarboxylic acid [extracellular] => 4-hydroxy-2-quinolinecarboxylic acid [cytosol] | several | - | - | - Closed in the default model.
Transport of 3-Hydroxyanthranilate | 3-hydroxyanthranilate [extracellular] <=> 3-hydroxyanthranilate [cytosol] | several | - | - | -
Transport of 2-Phospho-D-Glycerate | 2-phospho-D-glycerate [extracellular] <=> 2-phospho-D-glycerate [cytosol] | several | - | - | -
Transport of Choline Phosphate | phosphocholine [extracellular] <=> phosphocholine [cytosol] | several | - | - | -
MAR08244 | phosphocholine [cytosol] => phosphocholine [lysosome] | several | - | - | - Closed in the default model.
MAR08243 | phosphocholine [cytosol] <=> phosphocholine [Golgi apparatus] | several | - | - | -
Choline Phosphate Intracellular Transport | phosphocholine [cytosol] <=> phosphocholine [nucleus] | several | - | - | -
Transport of Cystine | L-cystathionine [extracellular] <=> L-cystathionine [cytosol] | several | - | - | -
Transport of dCMP | dCMP [extracellular] <=> dCMP [cytosol] | several | - | - | -
DCMPtm | dCMP [mitochondria] <=> dCMP [cytosol] | several | - | - | -
Transport of Dihydroxyacetone Phosphate | DHAP [extracellular] => DHAP [cytosol] | several | - | - | - Closed in the default model.
Transport of Dimethylglycine | dimethylglycine [extracellular] <=> dimethylglycine [cytosol] | several | - | - | -
MAR08438 | dimethylglycine [cytosol] => dimethylglycine [mitochondria] | several | - | - | - Closed in the default model.
Transport of Fumarate | fumarate [extracellular] <=> fumarate [cytosol] | several | - | - | -
MAR03971 | fumarate [cytosol] + Pi [mitochondria] => fumarate [mitochondria] + Pi [cytosol] | several | - | SLC25A10 | -
Transport of Glycerophosphocholine | sn-glycerol-3-PC [extracellular] <=> sn-glycerol-3-PC [cytosol] | several | - | - | -
Transport of D-Glucuronate | glucuronate [extracellular] <=> glucuronate [cytosol] | several | - | - | -
MAR08887 | glucuronate [cytosol] + H+ [cytosol] <=> glucuronate [lysosome] + H+ [lysosome] | several | - | SLC17A5 | -
MAR08886 | glucuronate [cytosol] => glucuronate [endoplasmic reticulum] | several | - | - | - Closed in the default model.
Transport of Xanthine | xanthine [extracellular] <=> xanthine [cytosol] | several | - | - | -
MAR04647 | xanthine [cytosol] => xanthine [peroxisome] | several | - | - | - Closed in the default model.
Transport of XMP | xanthosine-5-phosphate [extracellular] => xanthosine-5-phosphate [cytosol] | several | - | - | - Closed in the default model.